Vitamin B2 metabolism in Streptococcus australis ATCC 700641
Subsystem of AGORA 1.03 Streptococcus australis ATCC 700641, a genome-scale metabolic model of Streptococcus australis ATCC 700641. It holds 6 reactions and 6 genes.

reaction | equation | compartment | EC | gene rule | PMID
FERO: Ferroxidase | 4 Fe2+ + 4 H+ + O2 → 4 Fe3+ + 2 H2O | cytosol | 1.16.3.1 | g.3629.peg.349 | -
FLVRx: flavin reductase (NAD) | H+ + NADH + Riboflavin → NAD+ + Reduced riboflavin | cytosol | 1.5.1.36, 1.5.1.41 | g.3629.peg.627 | -
GTPDPK: GTP diphosphokinase | ATP + GTP → AMP + Guanosine 3-diphosphate 5-triphosphate + H+ | cytosol | 2.7.6.5 | g.3629.peg.300 or g.3629.peg.1376 | -
NTD5_a: 5-Nucleotidase (dTMP) | H2O + NMN → phosphate + N-Ribosylnicotinamide | cytosol | 3.1.3.35, 3.1.3.5, 3.1.3.89 | g.3629.peg.1674 | -
RBFK: Riboflavin Kinase | ATP + Riboflavin → ADP + FMN + H+ | cytosol | 2.7.1.26 | 888833.3.peg.968 | -
FMNAT: FMN Adenylyltransferase | ATP + FMN + H+ → FAD + Diphosphate | cytosol | 2.7.7.2 | 888833.3.peg.968 | -